One subsystem of The Consensus Genome-Scale Metabolic Model of Yeast (hongzhonglu/digital_cell_course), a genome-scale metabolic model of Saccharomyces cerevisiae S288C: 34 reactions.

- ergosterol [cytoplasm] ⇌ ergosterol [lipid particle]. ergosterol transport, no gene assigned.
- H+ [cytoplasm] ⇌ H+ [lipid particle]. H+ diffusion, no gene assigned.
- CoA [cytoplasm] ⇌ CoA [lipid particle]. coenzyme A: cytoplasm to LP, no gene assigned. PMID 22672422. MetaNetX ID curated (PR #220)
- palmitate [cytoplasm] ⇌ palmitate [lipid particle]. hexadecanoate (n-C16:0) transport, cytoplasm-lipid particle, no gene assigned.
- palmitoleate [cytoplasm] ⇌ palmitoleate [lipid particle]. hexadecenoate (n-C16:1) transport, cytoplasm-lipid particle, no gene assigned.
- stearate [cytoplasm] ⇌ stearate [lipid particle]. octadecanoate (n-C18:0) transport, cytoplasm-lipid particle, no gene assigned.
- oleate [cytoplasm] ⇌ oleate [lipid particle]. octadecenoate (n-C18:1) transport, cytoplasm-lipid particle, no gene assigned.
- lauroyl-CoA [cytoplasm] ⇌ lauroyl-CoA [lipid particle]. lauroyl-CoA transport, cytoplasm-lipid particle, no gene assigned.
- myristoyl-CoA [cytoplasm] ⇌ myristoyl-CoA [lipid particle]. myristoyl-CoA transport, cytoplasm-lipid particle, no gene assigned.
- palmitoyl-CoA [cytoplasm] ⇌ palmitoyl-CoA [lipid particle]. palmitoyl-CoA transport, cytoplasm-lipid particle, no gene assigned.
- palmitoleoyl-CoA(4-) [cytoplasm] ⇌ palmitoleoyl-CoA(4-) [lipid particle]. palmitoleoyl-CoA transport, cytoplasm-lipid particle, no gene assigned.
- stearoyl-CoA [cytoplasm] ⇌ stearoyl-CoA [lipid particle]. stearoyl-CoA transport, cytoplasm-lipid particle, no gene assigned.
- oleoyl-CoA [cytoplasm] ⇌ oleoyl-CoA [lipid particle]. oleoyl-CoA transport, cytoplasm-lipid particle, no gene assigned.
- glycerol 3-phosphate [cytoplasm] ⇌ glycerol 3-phosphate [lipid particle]. glycerol 3-phosphate transport, cytoplasm-lipid particle, no gene assigned.
- dihydroxyacetone phosphate [cytoplasm] ⇌ dihydroxyacetone phosphate [lipid particle]. dihydroxyacetone phosphate transport, cytoplasm-lipid particle, no gene assigned.
- NADPH [cytoplasm] ⇌ NADPH [lipid particle]. NADPH transport, cytoplasm-lipid particle, no gene assigned.
- NADP(+) [cytoplasm] ⇌ NADP(+) [lipid particle]. NADP(+) transport, cytoplasm-lipid particle, no gene assigned.
- ATP [cytoplasm] ⇌ ATP [lipid particle]. ATP transport, cytoplasm-lipid particle, no gene assigned.
- AMP [cytoplasm] ⇌ AMP [lipid particle]. AMP transport, cytoplasm-lipid particle, no gene assigned.
- diphosphate [cytoplasm] ⇌ diphosphate [lipid particle]. diphosphate transport, cytoplasm-lipid particle, no gene assigned.
- diglyceride (1-16:0, 2-16:1) [cytoplasm] ⇌ diglyceride (1-16:0, 2-16:1) [lipid particle]. diglyceride (1-16:0, 2-16:1) transport, cytoplasm-lipid particle, no gene assigned.
- diglyceride (1-16:1, 2-16:1) [cytoplasm] ⇌ diglyceride (1-16:1, 2-16:1) [lipid particle]. diglyceride (1-16:1, 2-16:1) transport, cytoplasm-lipid particle, no gene assigned.
- diglyceride (1-18:0, 2-16:1) [cytoplasm] ⇌ diglyceride (1-18:0, 2-16:1) [lipid particle]. diglyceride (1-18:0, 2-16:1) transport, cytoplasm-lipid particle, no gene assigned.
- diglyceride (1-18:1, 2-16:1) [cytoplasm] ⇌ diglyceride (1-18:1, 2-16:1) [lipid particle]. diglyceride (1-18:1, 2-16:1) transport, cytoplasm-lipid particle, no gene assigned.
- diglyceride (1-16:0, 2-18:1) [cytoplasm] ⇌ diglyceride (1-16:0, 2-18:1) [lipid particle]. diglyceride (1-16:0, 2-18:1) transport, cytoplasm-lipid particle, no gene assigned.
- diglyceride (1-16:1, 2-18:1) [cytoplasm] ⇌ diglyceride (1-16:1, 2-18:1) [lipid particle]. diglyceride (1-16:1, 2-18:1) transport, cytoplasm-lipid particle, no gene assigned.
- diglyceride (1-18:0, 2-18:1) [cytoplasm] ⇌ diglyceride (1-18:0, 2-18:1) [lipid particle]. diglyceride (1-18:0, 2-18:1) transport, cytoplasm-lipid particle, no gene assigned.
- diglyceride (1-18:1, 2-18:1) [cytoplasm] ⇌ diglyceride (1-18:1, 2-18:1) [lipid particle]. diglyceride (1-18:1, 2-18:1) transport, cytoplasm-lipid particle, no gene assigned.
- H2O [cytoplasm] ⇌ H2O [lipid particle]. H2O transport, cytoplasm-lipid particle, no gene assigned.
- glycerol [lipid particle] ⇌ glycerol [cytoplasm]. glycerol transport, lipid particle-cytoplasm, no gene assigned.
- docosanoyl-CoA [lipid particle] ⇌ docosanoyl-CoA [cytoplasm]. docosanoyl-CoA transport, lipid particle-cytoplasm, no gene assigned.
- tetracosanoyl-CoA [lipid particle] ⇌ tetracosanoyl-CoA [cytoplasm]. tetracosanoyl-CoA transport, lipid particle-cytoplasm, no gene assigned.
- hexacosanoyl-CoA [lipid particle] ⇌ hexacosanoyl-CoA [cytoplasm]. hexacosanoyl-CoA transport, lipid particle-cytoplasm, no gene assigned.
- farnesyl diphosphate [cytoplasm] ⇌ farnesyl diphosphate [lipid particle]. farnesyl diphosphate transport, no gene assigned. added after Gapfilling (PR #185); seed:rxn13290; unknown transporter

Subsystem: Transport [c, lp]